One subsystem of KBase model GCF_000178875.2, a genome-scale metabolic model of Shewanella baltica OS678: 38 reactions and 49 genes.
The model file names no subsystems; reactions are grouped by the subsystem or pathway that their identifiers have in BiGG, VMH, KEGG or MetaCyc, so a group may be only a fragment of its pathway.

- H+ [extracellular space] + Fumarate [extracellular space] <-> H+ [cytosol] + Fumarate [cytosol]. Transport of dicarboxylates, extracellular (EC 2.A.56.-.-), encoded by SBAL678_RS38255.
- Succinate [extracellular space] + H+ [extracellular space] <-> Succinate [cytosol] + H+ [cytosol]. Transport of succinate, extracellular (EC 2.A.56.-.-), encoded by SBAL678_RS38255.
- H2O [cytosol] + ATP [cytosol] + Pb [cytosol] -> ADP [cytosol] + Phosphate [cytosol] + H+ [cytosol] + Pb [extracellular space]. Lead (Pb+2) ABC transporter, encoded by SBAL678_RS31185.
- PPi [cytosol] + H+ [cytosol] -> PPi [extracellular space] + H+ [extracellular space]. phosphate ABC transporter permease protein, encoded by SBAL678_RS28050 or SBAL678_RS41650.
- H+ [extracellular space] + Putrescine [extracellular space] -> H+ [cytosol] + Putrescine [cytosol]. Transport of putrescine, extracellular, encoded by potE [SBAL678_RS44525].
- Phosphoenolpyruvate [cytosol] + Salicin [extracellular space] <-> Pyruvate [cytosol] + Salicin-6P [cytosol]. salicin transport via PEP:Pyr PTS, encoded by ptsP [SBAL678_RS35715].
- H+ [extracellular space] + L-Leucine [extracellular space] <-> H+ [cytosol] + L-Leucine [cytosol]. Branched chain amino acid:H+ symporter (Leucine), encoded by brnQ [SBAL678_RS41845].
- NH3 [extracellular space] <-> NH3 [cytosol]. Ammonia transport via diffusion, encoded by amtB [SBAL678_RS42785] and SBAL678_RS42275.
- 0.5 O2 [cytosol] + 2.5 H+ [cytosol] + Ubiquinol-8 [cytosol] -> H2O [cytosol] + 2.5 H+ [extracellular space] + Ubiquinone-8 [cytosol]. cytochrome oxidase bo3 (ubiquinol-8: 2.5 protons), encoded by cyoA [SBAL678_RS45425] or cyoC [SBAL678_RS45435] or cyoD [SBAL678_RS45440] or cyoB [SBAL678_RS45430] or (cydB [SBAL678_RS41495] and SBAL678_RS41490 and cydB [SBAL678_RS39185] and SBAL678_RS39190) or sdhC [SBAL678_RS36525] or (petA [SBAL678_RS43070] and SBAL678_RS24640 and SBAL678_RS43065) or (cydD [SBAL678_RS28015] and SBAL678_RS40985 and cydC [SBAL678_RS28020]).
- H+ [extracellular space] + Palmitate [extracellular space] <-> H+ [cytosol] + Palmitate [cytosol]. Hexadecanoate transport via proton symport, encoded by SBAL678_RS25420 and SBAL678_RS37770.
- H+ [extracellular space] + L-Isoleucine [extracellular space] <-> H+ [cytosol] + L-Isoleucine [cytosol]. Branched chain amino acid:H+ symporter (Isoleucine), encoded by brnQ [SBAL678_RS41845].
- L-Serine [extracellular space] + H+ [extracellular space] <-> L-Serine [cytosol] + H+ [cytosol]. SERt2 (EC 2.A.42.-.-), encoded by SBAL678_RS42000 and SBAL678_RS39635.
- H2O [cytosol] + ATP [cytosol] + Ferrichrome [extracellular space] -> ADP [cytosol] + Phosphate [cytosol] + H+ [cytosol] + Ferrichrome [cytosol]. ferrichrome transport via ABC system, encoded by SBAL678_RS40955.
- H2O [cytosol] + ATP [cytosol] + 2 Citrate [extracellular space] + fe3 [extracellular space] -> ADP [cytosol] + Phosphate [cytosol] + H+ [cytosol] + 2 Citrate [cytosol] + fe3 [cytosol]. iron (III) dicitrate transport via ABC system, encoded by SBAL678_RS40970 or SBAL678_RS28515.
- H2O [cytosol] + ATP [cytosol] + Vitamin B12r [extracellular space] -> ADP [cytosol] + Phosphate [cytosol] + H+ [cytosol] + Vitamin B12r [cytosol]. ATP phosphohydrolase (vitamin B12-importing) (EC 3.6.3.33), encoded by SBAL678_RS28555.
- Phosphate [cytosol] + H+ [cytosol] -> Phosphate [extracellular space] + H+ [extracellular space]. Inorganic phosphate transporter (EC 2.A.20.-.-), encoded by SBAL678_RS28050 or SBAL678_RS41650.
- L-Tryptophan [extracellular space] + H+ [extracellular space] <-> L-Tryptophan [cytosol] + H+ [cytosol]. L-tryptophan transport in via proton symport (EC 2.A.3.1.-), encoded by mtr [SBAL678_RS45205].
- H+ [cytosol] + Na+ [extracellular space] <-> H+ [extracellular space] + Na+ [cytosol]. Proton sodium antiport, encoded by SBAL678_RS33680 or nhaA [SBAL678_RS29820] or (SBAL678_RS44420 and SBAL678_RS34320) or (SBAL678_RS44420 and SBAL678_RS34320).
- H+ [extracellular space] + Myristic acid [extracellular space] <-> H+ [cytosol] + Myristic acid [cytosol]. Tetradecanoate transport via proton symport, encoded by SBAL678_RS25420 and SBAL678_RS37770.
- Co2+ [cytosol] <-> Co2+ [extracellular space]. cobalt transport in/out via permease (no H+), encoded by corA [SBAL678_RS36455] and SBAL678_RS42820.
- H2O [cytosol] + ATP [cytosol] + Fe(III)dicitrate [extracellular space] -> ADP [cytosol] + Phosphate [cytosol] + H+ [cytosol] + Fe(III)dicitrate [cytosol]. Fe(III)dicitrate-ABC transport (EC 3.6.3.34, 7.2.2.r), encoded by SBAL678_RS40970.
- H+ [extracellular space] + HYXN [extracellular space] <-> H+ [cytosol] + HYXN [cytosol]. Hypoxanthine ion-coupled transport, encoded by SBAL678_RS41345 and SBAL678_RS40315.
- Sulfate [extracellular space] + H+ [extracellular space] <-> Sulfate [cytosol] + H+ [cytosol]. sulfate transport in via proton symport (EC 2.A.53.-.-), encoded by SBAL678_RS32260.
- 0.5 O2 [cytosol] + 6 H+ [cytosol] + 2 Cytochrome c2+ [cytosol] <-> H2O [cytosol] + 4 H+ [extracellular space] + 2 Cytochrome c3+ [cytosol]. cytochrome-c oxidase (H+/e- = 2) (EC 1.9.3.1), encoded by coxB [SBAL678_RS45225] and ctaD [SBAL678_RS45230] and SBAL678_RS45240.
- H+ [extracellular space] + L-Tyrosine [extracellular space] <-> H+ [cytosol] + L-Tyrosine [cytosol]. TYRt6 (EC 2.A.3.1.-), encoded by SBAL678_RS36085 and SBAL678_RS41555.
- O2 [extracellular space] <-> O2 [cytosol]. O2 transport via diffusion, no gene assigned.
- H2O [cytosol] + ATP [cytosol] + Vitamin B12 [extracellular space] -> ADP [cytosol] + Phosphate [cytosol] + H+ [cytosol] + Vitamin B12 [cytosol]. Vitamin ABC transport, encoded by SBAL678_RS28555.
- H+ [extracellular space] + Choline [extracellular space] <-> H+ [cytosol] + Choline [cytosol]. choline transport via proton symport, encoded by SBAL678_RS31385.
- H+ [extracellular space] + L-Valine [extracellular space] <-> H+ [cytosol] + L-Valine [cytosol]. L-valine transport in via proton symport, encoded by brnQ [SBAL678_RS41845].
- H+ [extracellular space] + Uracil [extracellular space] <-> H+ [cytosol] + Uracil [cytosol]. Uracil permease (EC 2.A.40.-.-), encoded by SBAL678_RS32665.
- H+ [extracellular space] + ocdca [extracellular space] <-> H+ [cytosol] + ocdca [cytosol]. Octadecanoate transport via proton symport, encoded by SBAL678_RS25420 and SBAL678_RS37770.
- CO2 [extracellular space] <-> CO2 [cytosol]. CO2 transporter via diffusion, no gene assigned.
- Cl- [extracellular space] -> Cl- [cytosol]. chlorideion transport out via diffusion, no gene assigned.
- 4-Hydroxy-benzylalcohol [cytosol] -> 4-Hydroxy-benzylalcohol [extracellular space]. transport of 4-hydroxybenzyl alcohol [extraorganism-cytosol](passive), no gene assigned.
- H2O [cytosol] + ATP [cytosol] + Cu2+ [extracellular space] -> ADP [cytosol] + Phosphate [cytosol] + Cu2+ [cytosol] + H+ [cytosol]. Copper transport via ABC system, encoded by SBAL678_RS34480 and SBAL678_RS31185.
- H2O [cytosol] + ATP [cytosol] + Cu2+ [cytosol] -> ADP [cytosol] + Phosphate [cytosol] + Cu2+ [extracellular space] + H+ [cytosol]. Copper-transporting ATPase (EC 3.6.3.-, 3.6.3.4, 3.A.3.-.-), encoded by SBAL678_RS34480 and SBAL678_RS31185.
- H2O [cytosol] + ATP [cytosol] + Mg [extracellular space] -> ADP [cytosol] + Phosphate [cytosol] + H+ [cytosol] + Mg [cytosol]. Mg2+-importing ATPase (EC 3.6.3.2, 7.2.2.m), no gene assigned.
- Mg [cytosol] <-> Mg [extracellular space]. magnesium transport in/out via permease (no H+) (EC 1.A.35.-.-), encoded by SBAL678_RS42820 and corA [SBAL678_RS36455].

Genes: SBAL678_RS38255, SBAL678_RS31185, SBAL678_RS28050, SBAL678_RS41650, potE, ptsP, SBAL678_RS34480, brnQ, amtB, SBAL678_RS42275, cyoA, cyoC, cyoD, cyoB, cydB, SBAL678_RS41490, SBAL678_RS39190, sdhC, petA, SBAL678_RS24640, SBAL678_RS43065, cydD, SBAL678_RS40985, cydC, SBAL678_RS25420, SBAL678_RS37770, SBAL678_RS42000, SBAL678_RS39635, SBAL678_RS40955, SBAL678_RS40970, SBAL678_RS28515, SBAL678_RS28555, mtr, SBAL678_RS33680, nhaA, SBAL678_RS44420, SBAL678_RS34320, corA, SBAL678_RS42820, SBAL678_RS41345, SBAL678_RS40315, SBAL678_RS32260, coxB, ctaD, SBAL678_RS45240, SBAL678_RS36085, SBAL678_RS41555, SBAL678_RS31385, SBAL678_RS32665

Subsystem: Transport